One subsystem of model_aferrooxidans_new (ruirnunes/MicrobialCommunity), a genome-scale metabolic model of an organism or community that the file does not name: 127 reactions and 5 genes.

- Aldoifosfamide <-> Acrolein + Isophosphoramide mustard in the inside. Aldoifosfamide <=> Isophosphoramide mustard + Acrolein, no gene assigned.
- Aldophosphamide <-> Acrolein + Phosphoramide mustard in the inside. Aldophosphamide <=> Phosphoramide mustard + Acrolein, no gene assigned.
- H2O + 2-Aminobut-2-enoate <-> 2-Oxobutanoate + Ammonia in the inside. 2-Aminobut-2-enoate + H2O <=> 2-Oxobutanoate + Ammonia, no gene assigned.
- H2O + 2-Iminobutanoate <-> 2-Oxobutanoate + Ammonia in the inside. 2-Iminobutanoate + H2O <=> 2-Oxobutanoate + Ammonia (EC 3.5.99.10, 4.3.1.19), no gene assigned.
- 7-(Dihydroxymethyl)bacteriochlorophyllide c <-> H2O + Bacteriochlorophyllide e in the inside. 7-(Dihydroxymethyl)bacteriochlorophyllide c <=> Bacteriochlorophyllide e + H2O (EC 1.17.98.2), no gene assigned.
- H2O + (9Z,15Z)-(13S)-12,13-Epoxyoctadeca-9,11,15-trienoic acid <-> 9-Hydroxy-12-oxo-10(E),15(Z)-octadecadienoic acid in the inside. (9Z,15Z)-(13S)-12,13-Epoxyoctadeca-9,11,15-trienoic acid + H2O <=> 9-Hydroxy-12-oxo-10(E),15(Z)-octadecadienoic acid, no gene assigned.
- 6alpha-Hydroxygermacra-1(10),4,11(13)-trien-12-oate <-> H2O + Costunolide in the inside. 6alpha-Hydroxygermacra-1(10),4,11(13)-trien-12-oate <=> Costunolide + H2O (EC 1.14.14.150), no gene assigned.
- 5-Oxo-1,2-campholide <-> [(1R)-2,2,3-Trimethyl-5-oxocyclopent-3-enyl]acetate in the inside. 5-Oxo-1,2-campholide <=> [(1R)-2,2,3-Trimethyl-5-oxocyclopent-3-enyl]acetate, no gene assigned.
- Abieta-7,13-dien-18,18-diol <-> H2O + Abietal in the inside. Abieta-7,13-dien-18,18-diol <=> Abietal + H2O (EC 1.14.14.145), no gene assigned.
- Tetrangomycin <-> H2O + Tetrangulol in the inside. Tetrangomycin <=> Tetrangulol + H2O, no gene assigned.
- 6alpha,8beta-Dihydroxygermacra-1(10),4,11(13)-trien-12-oate <-> H2O + Eupatolide in the inside. 6alpha,8beta-Dihydroxygermacra-1(10),4,11(13)-trien-12-oate <=> Eupatolide + H2O (EC 1.14.14.169), no gene assigned.
- 2,4,5-Trichloro-2,5-cyclohexadiene-1-ol <-> 2,5-Dichlorophenol + Hydrochloric acid in the inside. 2,4,5-Trichloro-2,5-cyclohexadiene-1-ol <=> 2,5-Dichlorophenol + Hydrochloric acid, no gene assigned.
- 2,4-Dichloro-2,5-dihydro-5-oxofuran-2-acetate <-> cis-2-Chloro-4-carboxymethylenebut-2-en-1,4-olide + Hydrochloric acid in the inside. 2,4-Dichloro-2,5-dihydro-5-oxofuran-2-acetate <=> cis-2-Chloro-4-carboxymethylenebut-2-en-1,4-olide + Hydrochloric acid, no gene assigned.
- 2-Chloro-2,5-dihydro-5-oxofuran-2-acetate <-> cis-4-Carboxymethylenebut-2-en-4-olide + Hydrochloric acid in the inside. 2-Chloro-2,5-dihydro-5-oxofuran-2-acetate <=> cis-4-Carboxymethylenebut-2-en-4-olide + Hydrochloric acid, no gene assigned.
- Hydrochloric acid + 1,2,4-Trichlorobenzene <-> 1,3,4,6-Tetrachloro-1,4-cyclohexadiene in the inside. 1,2,4-Trichlorobenzene + Hydrochloric acid <=> 1,3,4,6-Tetrachloro-1,4-cyclohexadiene, no gene assigned.
- H2O + 5-(N-Methyl-4,5-dihydro-1H-pyrrol-2-yl)pyridin-2-ol <-> 6-Hydroxypseudooxynicotine in the inside. 5-(N-Methyl-4,5-dihydro-1H-pyrrol-2-yl)pyridin-2-ol + H2O <=> 6-Hydroxypseudooxynicotine (EC 1.5.3.5, 1.5.3.6), no gene assigned.
- Ammonia + HCO3- <-> H2O + Carbamate in the inside. Ammonia + HCO3- <=> Carbamate + H2O (EC 2.7.2.2), no gene assigned.
- Carbamate <-> Ammonia + CO2 in the inside. Carbamate <=> Ammonia + CO2 (EC 4.2.1.104, 3.5.1.110), no gene assigned.
- Deacetylisoipecoside <-> Demethylisoalangiside in the inside. Deacetylisoipecoside <=> Demethylisoalangiside, no gene assigned.
- 6-Hydroxyprotopine <-> 2 H2O + Dihydrosanguinarine in the inside. 6-Hydroxyprotopine <=> Dihydrosanguinarine + 2 H2O, no gene assigned.
- 8alpha-Hydroxygermacra-1(10),4,11(13)-trien-12-oate <-> 8-epi-Inunolide + H2O in the inside. 8alpha-Hydroxygermacra-1(10),4,11(13)-trien-12-oate <=> 8-epi-Inunolide + H2O (EC 1.14.14.170), no gene assigned.
- 4-Carboxy-2-hydroxy-6-methoxy-6-oxohexa-2,4-dienoate <-> 2-Pyrone-4,6-dicarboxylate + Methanol in the inside. 4-Carboxy-2-hydroxy-6-methoxy-6-oxohexa-2,4-dienoate <=> 2-Pyrone-4,6-dicarboxylate + Methanol, no gene assigned.
- 2,4-Dihydroxycinnamoyl-CoA <-> Umbelliferone + CoA in the inside. 2,4-Dihydroxycinnamoyl-CoA <=> Umbelliferone + CoA, no gene assigned.
- Dehydroalanine <-> 2-Iminopropanoate in the inside. Dehydroalanine <=> 2-Iminopropanoate (EC 4.3.1.17), no gene assigned.
- H2O + 2-Iminopropanoate <-> Ammonia + Pyruvate in the inside. 2-Iminopropanoate + H2O <=> Pyruvate + Ammonia (EC 3.5.99.10, 4.3.1.17), no gene assigned.
- H2O + Dehydroalanine <-> Ammonia + Pyruvate in the inside. Dehydroalanine + H2O <=> Pyruvate + Ammonia, no gene assigned.
- H2O + (S)-2,3,4,5-Tetrahydropyridine-2-carboxylate <-> L-2-Aminoadipate 6-semialdehyde in the inside. (S)-2,3,4,5-Tetrahydropyridine-2-carboxylate + H2O <=> L-2-Aminoadipate 6-semialdehyde (EC 1.2.1.31, 1.4.1.18), no gene assigned.
- (2R,3R)-3-Methylglutamyl-5-semialdehyde-N6-lysine <-> H2O + L-Pyrrolysine in the inside. (2R,3R)-3-Methylglutamyl-5-semialdehyde-N6-lysine <=> L-Pyrrolysine + H2O, no gene assigned.
- (1R,2S)-Naphthalene 1,2-oxide <-> 1-Naphthol in the inside. (1R,2S)-Naphthalene 1,2-oxide <=> 1-Naphthol, no gene assigned.
- (1S,2R)-Naphthalene 1,2-oxide <-> 1-Naphthol in the inside. (1S,2R)-Naphthalene 1,2-oxide <=> 1-Naphthol, no gene assigned.
- H2O + H+ + 5-Hydroxyisourate <-> (R)(-)-Allantoin + CO2 in the inside. 5-Hydroxyisourate + H+ + H2O <=> (R)(-)-Allantoin + CO2, no gene assigned.
- (E)-Phenylacetaldoxime <-> (Z)-Phenylacetaldehyde oxime in the inside. (E)-Phenylacetaldoxime <=> (Z)-Phenylacetaldehyde oxime (EC 1.14.14.44), no gene assigned.
- Dopamine quinone <-> 2-Descarboxy-cyclo-dopa in the inside. Dopamine quinone <=> 2-Descarboxy-cyclo-dopa, no gene assigned.
- Betalamic acid + 2-Descarboxy-cyclo-dopa <-> H2O + 2-Descarboxy-betanidin in the inside. 2-Descarboxy-cyclo-dopa + Betalamic acid <=> 2-Descarboxy-betanidin + H2O, no gene assigned.
- C-13(2)-Carboxypyropheophorbide a <-> Pyropheophorbide a + CO2 in the inside. C-13(2)-Carboxypyropheophorbide a <=> Pyropheophorbide a + CO2 (EC 3.1.1.82), no gene assigned.
- Oxygen + (1R,6R)-1,4,5,5a,6,9-Hexahydrophenazine-1,6-dicarboxylate <-> (1R,10aS)-1,4,10,10a-Tetrahydrophenazine-1-carboxylate + Hydrogen peroxide + CO2 in the inside. (1R,6R)-1,4,5,5a,6,9-Hexahydrophenazine-1,6-dicarboxylate + Oxygen <=> (1R,10aS)-1,4,10,10a-Tetrahydrophenazine-1-carboxylate + Hydrogen peroxide + CO2, no gene assigned.
- (1R,10aS)-1,4,10,10a-Tetrahydrophenazine-1-carboxylate <-> (1R)-1,4,5,10-Tetrahydrophenazine-1-carboxylate in the inside. (1R,10aS)-1,4,10,10a-Tetrahydrophenazine-1-carboxylate <=> (1R)-1,4,5,10-Tetrahydrophenazine-1-carboxylate, no gene assigned.
- Oxygen + (1R)-1,4,5,10-Tetrahydrophenazine-1-carboxylate <-> 5,10-Dihydrophenazine + Hydrogen peroxide + CO2 in the inside. (1R)-1,4,5,10-Tetrahydrophenazine-1-carboxylate + Oxygen <=> 5,10-Dihydrophenazine + Hydrogen peroxide + CO2, no gene assigned.
- Oxygen + 5,10-Dihydrophenazine <-> Phenazine + Hydrogen peroxide in the inside. 5,10-Dihydrophenazine + Oxygen <=> Phenazine + Hydrogen peroxide, no gene assigned.
- 2-Aminomalonate semialdehyde <-> Aminoacetaldehyde + CO2 in the inside. 2-Aminomalonate semialdehyde <=> Aminoacetaldehyde + CO2 (EC 1.1.1.276, 1.1.1.387), no gene assigned.
- (E)-2-Methylpropanal oxime <-> (Z)-2-Methylpropanal oxime in the inside. (E)-2-Methylpropanal oxime <=> (Z)-2-Methylpropanal oxime (EC 1.14.14.41), no gene assigned.
- Deacetylipecoside <-> Demethylalangiside in the inside. Deacetylipecoside <=> Demethylalangiside, no gene assigned.
- H2O + H+ + 5-Hydroxyisourate <-> (S)-Allantoin + CO2 in the inside. 5-Hydroxyisourate + H+ + H2O <=> (S)-Allantoin + CO2, no gene assigned.
- Strictosidine aglycone <-> Dialdehyde in the inside. Strictosidine aglycone <=> Dialdehyde, no gene assigned.
- H+ + Dialdehyde <-> H2O + 4,21-Dehydrocorynantheine aldehyde in the inside. Dialdehyde + H+ <=> 4,21-Dehydrocorynantheine aldehyde + H2O, no gene assigned.
- 4,21-Dehydrocorynantheine aldehyde <-> 4,21-Dehydrogeissoschizine in the inside. 4,21-Dehydrocorynantheine aldehyde <=> 4,21-Dehydrogeissoschizine, no gene assigned.
- 4,21-Dehydrogeissoschizine <-> Cathenamine in the inside. 4,21-Dehydrogeissoschizine <=> Cathenamine, no gene assigned.
- 1,6,6-Trimethyl-2,7-dioxabicyclo[3.2.2]nonan-3-one <-> 4,5-Dihydro-5,5-dimethyl-4-(3-oxobutyl)furan-2(3H)-one in the inside. 1,6,6-Trimethyl-2,7-dioxabicyclo[3.2.2]nonan-3-one <=> 4,5-Dihydro-5,5-dimethyl-4-(3-oxobutyl)furan-2(3H)-one, no gene assigned.
- 1-(Methylnitrosoamino)-4-(3-pyridinyl)-1,4-butanediol <-> N-Nitrosomethanamine + 5-(3-Pyridyl)-2-hydroxytetrahydrofuran in the inside. 1-(Methylnitrosoamino)-4-(3-pyridinyl)-1,4-butanediol <=> 5-(3-Pyridyl)-2-hydroxytetrahydrofuran + N-Nitrosomethanamine, no gene assigned.
- 4-Hydroxy-4-(methylnitrosoamino)-1-(3-pyridinyl)-1-butanone <-> N-Nitrosomethanamine + 4-Oxo-1-(3-pyridyl)-1-butanone in the inside. 4-Hydroxy-4-(methylnitrosoamino)-1-(3-pyridinyl)-1-butanone <=> 4-Oxo-1-(3-pyridyl)-1-butanone + N-Nitrosomethanamine, no gene assigned.
- 2-Amino-3-oxo-4-phosphonooxybutyrate <-> CO2 + 3-Amino-2-oxopropyl phosphate in the inside. 2-Amino-3-oxo-4-phosphonooxybutyrate <=> 3-Amino-2-oxopropyl phosphate + CO2 (EC 1.1.1.262), no gene assigned.
- (4R)-7-Hydroxy-4-isopropenyl-7-methyl-2-oxo-oxepanone <-> (3R)-3-Isopropenyl-6-oxoheptanoate in the inside. (4R)-7-Hydroxy-4-isopropenyl-7-methyl-2-oxo-oxepanone <=> (3R)-3-Isopropenyl-6-oxoheptanoate (EC 1.14.13.105), no gene assigned.
- H+ + NADH + (Z)-3-Ureidoacrylate peracid <-> H2O + NAD+ + Ureidoacrylate in the inside. (Z)-3-Ureidoacrylate peracid + NADH + H+ <=> Ureidoacrylate + NAD+ + H2O, no gene assigned.
- H+ + Chanoclavine-I aldehyde <-> H2O + 6,8-Dimethyl-6,7,8,9-tetradehydroergoline in the inside. Chanoclavine-I aldehyde + H+ <=> 6,8-Dimethyl-6,7,8,9-tetradehydroergoline + H2O, no gene assigned.
- H2O + Aurachin B <-> 3,4-Dihydroxy-2-methy-4-[(2E,6E)-farnesyl]-3,4-dihydroquinoline 1-oxide in the inside. Aurachin B + H2O <=> 3,4-Dihydroxy-2-methy-4-[(2E,6E)-farnesyl]-3,4-dihydroquinoline 1-oxide (EC 1.1.1.394), no gene assigned.
- L-Hydroxyarginine <-> H2O + Guanidine + (S)-1-Pyrroline-5-carboxylate in the inside. L-Hydroxyarginine <=> Guanidine + (S)-1-Pyrroline-5-carboxylate + H2O (EC 1.14.20.7), no gene assigned.
- 7-O-Acetylsalutaridinol <-> Acetate + Thebaine in the inside. 7-O-Acetylsalutaridinol <=> Thebaine + Acetate (EC 4.2.99.24), no gene assigned.
- 2-Aminobut-2-enoate <-> 2-Iminobutanoate in the inside. 2-Aminobut-2-enoate <=> 2-Iminobutanoate (EC 4.3.1.19), no gene assigned.
- Aminoacetone + CO2 <-> L-2-Amino-3-oxobutanoic acid in the inside. Aminoacetone + CO2 <=> L-2-Amino-3-oxobutanoic acid (EC 1.1.1.381), no gene assigned.
- (4S)-7-Hydroxy-4-isopropenyl-7-methyl-2-oxo-oxepanone <-> (3S)-3-Isopropenyl-6-oxoheptanoate in the inside. (4S)-7-Hydroxy-4-isopropenyl-7-methyl-2-oxo-oxepanone <=> (3S)-3-Isopropenyl-6-oxoheptanoate (EC 1.14.13.105), no gene assigned.
- (5aS)-5,5a-Dihydrophenazine-1,6-dicarboxylate <-> 5,10-Dihydrophenazine-1,6-dicarboxylate in the inside. (5aS)-5,5a-Dihydrophenazine-1,6-dicarboxylate <=> 5,10-Dihydrophenazine-1,6-dicarboxylate, no gene assigned.
- Oxygen + 5,10-Dihydrophenazine-1,6-dicarboxylate <-> Phenazine-1,6-dicarboxylic acid + Hydrogen peroxide in the inside. 5,10-Dihydrophenazine-1,6-dicarboxylate + Oxygen <=> Phenazine-1,6-dicarboxylic acid + Hydrogen peroxide, no gene assigned.
- H2O + 5-Formyl-2-furoate <-> 5-(Dihydroxymethyl)furan-2-carboxylate in the inside. 5-Formyl-2-furoate + H2O <=> 5-(Dihydroxymethyl)furan-2-carboxylate (EC 1.1.3.47), no gene assigned.
- 2,5-Diaminopyrimidine nucleoside triphosphate <-> 2,5-Diamino-6-(5'-triphosphoryl-3',4'-trihydroxy-2'-oxopentyl)-amino-4-oxopyrimidine in the inside. 2,5-Diaminopyrimidine nucleoside triphosphate <=> 2,5-Diamino-6-(5'-triphosphoryl-3',4'-trihydroxy-2'-oxopentyl)-amino-4-oxopyrimidine (EC 3.5.4.16), encoded by ACU54817.
- H2O + 7,8-Dihydroneopterin 3'-triphosphate <-> 2,5-Diamino-6-(5'-triphosphoryl-3',4'-trihydroxy-2'-oxopentyl)-amino-4-oxopyrimidine in the inside. 7,8-Dihydroneopterin 3'-triphosphate + H2O <=> 2,5-Diamino-6-(5'-triphosphoryl-3',4'-trihydroxy-2'-oxopentyl)-amino-4-oxopyrimidine (EC 3.5.4.16), encoded by ACU54817.
- H2O + S-Sulfinatoglutathione <-> Sulfite + Glutathione in the inside. S-Sulfinatoglutathione + H2O <=> Glutathione + Sulfite (EC 1.13.11.18), no gene assigned.
- Selenodiglutathione + Glutathione <-> Glutathione disulfide + Glutathioselenol in the inside. Selenodiglutathione + Glutathione <=> Glutathioselenol + Glutathione disulfide, no gene assigned.
- 2 H+ + Selenite + 4 Glutathione <-> 3 H2O + Glutathione disulfide + Selenodiglutathione in the inside. Selenite + 4 Glutathione + 2 H+ <=> Selenodiglutathione + Glutathione disulfide + 3 H2O, no gene assigned.
- Indole-3-acetaldoxime N-oxide + Glutathione <-> H2O + S-[(E)-N-Hydroxy(indol-3-yl)acetimidoyl]-L-glutathione in the inside. Indole-3-acetaldoxime N-oxide + Glutathione <=> S-[(E)-N-Hydroxy(indol-3-yl)acetimidoyl]-L-glutathione + H2O (EC 1.14.14.45), no gene assigned.
- Formaldehyde + Glutathione <-> S-(Hydroxymethyl)glutathione in the inside. Glutathione + Formaldehyde <=> S-(Hydroxymethyl)glutathione (EC 4.4.1.22), no gene assigned.
- 1-aci-Nitro-2-phenylethane + Glutathione <-> H2O + S-[(Z)-N-Hydroxy(phenyl)acetimidoyl]-L-glutathione in the inside. 1-aci-Nitro-2-phenylethane + Glutathione <=> S-[(Z)-N-Hydroxy(phenyl)acetimidoyl]-L-glutathione + H2O (EC 1.14.14.45), no gene assigned.
- H2O + Furan-2,5-dicarbaldehyde <-> 5-(Dihydroxymethyl)furan-2-carbaldehyde in the inside. Furan-2,5-dicarbaldehyde + H2O <=> 5-(Dihydroxymethyl)furan-2-carbaldehyde (EC 1.1.3.47), no gene assigned.
- 4-Aminobutyraldehyde <-> H2O + 1-Pyrroline in the inside. 4-Aminobutyraldehyde <=> 1-Pyrroline + H2O (EC 2.6.1.82), encoded by ACU53529.
- (10aS)-10,10a-Dihydrophenazine-1-carboxylate <-> 5,10-Dihydrophenazine-1-carboxylate in the inside. (10aS)-10,10a-Dihydrophenazine-1-carboxylate <=> 5,10-Dihydrophenazine-1-carboxylate, no gene assigned.
- Oxygen + 5,10-Dihydrophenazine-1-carboxylate <-> Hydrogen peroxide + Phenazine-1-carboxylate in the inside. 5,10-Dihydrophenazine-1-carboxylate + Oxygen <=> Phenazine-1-carboxylate + Hydrogen peroxide, no gene assigned.
- 2 Monodehydroascorbate <-> Ascorbate + Dehydroascorbate in the inside. 2 Monodehydroascorbate <=> Dehydroascorbate + Ascorbate (EC 1.11.1.11), no gene assigned.
- Ascorbate <-> L-xylo-Hexulonolactone in the inside. Ascorbate <=> L-xylo-Hexulonolactone (EC 1.1.3.8), no gene assigned.
- 2 Ferricytochrome c + Ascorbate <-> 2 H+ + 2 Ferrocytochrome c + Dehydroascorbate in the inside. Ascorbate + 2 Ferricytochrome c <=> Dehydroascorbate + 2 Ferrocytochrome c + 2 H+ (EC 1.3.2.3), no gene assigned.
- Oxygen + H+ + 2 Ferrocytochrome c + Nitroxyl <-> H2O + 2 Ferricytochrome c + Nitrite in the inside. Nitroxyl + 2 Ferrocytochrome c + Oxygen + H+ <=> Nitrite + 2 Ferricytochrome c + H2O (EC 1.7.3.6), no gene assigned.
- Trypanothione + Dehydroascorbate <-> Trypanothione disulfide + Ascorbate in the inside. Trypanothione + Dehydroascorbate <=> Trypanothione disulfide + Ascorbate, no gene assigned.
- Trypanothione + Tryparedoxin disulfide <-> Trypanothione disulfide + Tryparedoxin in the inside. Trypanothione + Tryparedoxin disulfide <=> Trypanothione disulfide + Tryparedoxin, no gene assigned.
- L-Dopachrome + 3,4-Dihydroxy-L-phenylalanine <-> 2-Carboxy-2,3-dihydro-5,6-dihydroxyindole + Dopaquinone in the inside. L-Dopachrome + 3,4-Dihydroxy-L-phenylalanine <=> 2-Carboxy-2,3-dihydro-5,6-dihydroxyindole + Dopaquinone, no gene assigned.
- Dopaquinone <-> 2-Carboxy-2,3-dihydro-5,6-dihydroxyindole in the inside. Dopaquinone <=> 2-Carboxy-2,3-dihydro-5,6-dihydroxyindole, no gene assigned.
- 2-Carboxy-2,3-dihydro-5,6-dihydroxyindole + Betalamic acid <-> H2O + Betanidin in the inside. 2-Carboxy-2,3-dihydro-5,6-dihydroxyindole + Betalamic acid <=> Betanidin + H2O, no gene assigned.
- Dopaxanthin quinone <-> Betanidin in the inside. Dopaxanthin quinone <=> Betanidin, no gene assigned.
- Oxygen + Liquiritigenin + [Reduced NADPH---hemoprotein reductase] <-> H2O + [Oxidized NADPH---hemoprotein reductase] + Licodione in the inside. Liquiritigenin + [Reduced NADPH---hemoprotein reductase] + Oxygen <=> Licodione + [Oxidized NADPH---hemoprotein reductase] + H2O (EC 1.14.14.162), no gene assigned.
- H2O + N-Methylmyosmine <-> Pseudooxynicotine in the inside. N-Methylmyosmine + H2O <=> Pseudooxynicotine, no gene assigned.
- 6-Hydroxyhexan-6-olide <-> Adipate semialdehyde in the inside. 6-Hydroxyhexan-6-olide <=> Adipate semialdehyde, no gene assigned.
- H2O + Iminoarginine <-> Ammonia + 5-Guanidino-2-oxopentanoate in the inside. Iminoarginine + H2O <=> 5-Guanidino-2-oxopentanoate + Ammonia (EC 1.4.99.6), no gene assigned.
- 4-[(Hydroxymethyl)nitrosoamino]-1-(3-pyridinyl)-1-butanone <-> Formaldehyde + 4-(Nitrosoamino)-1-(3-pyridinyl)-1-butanone in the inside. 4-[(Hydroxymethyl)nitrosoamino]-1-(3-pyridinyl)-1-butanone <=> 4-(Nitrosoamino)-1-(3-pyridinyl)-1-butanone + Formaldehyde, no gene assigned.
- alpha-[3-[(Hydroxymethyl)nitrosoamino]propyl]-3-pyridinemethanol <-> alpha-[3-(Nitrosoamino)propyl]-3-pyridinemethanol + Formaldehyde in the inside. alpha-[3-[(Hydroxymethyl)nitrosoamino]propyl]-3-pyridinemethanol <=> alpha-[3-(Nitrosoamino)propyl]-3-pyridinemethanol + Formaldehyde, no gene assigned.
- Formaldehyde + Mycothiol <-> S-(Hydroxymethyl)mycothiol in the inside. Formaldehyde + Mycothiol <=> S-(Hydroxymethyl)mycothiol, no gene assigned.
- Hydroxymethylbilane <-> H2O + Uroporphyrinogen I in the inside. Hydroxymethylbilane <=> Uroporphyrinogen I + H2O, no gene assigned.
- (13S,14R)-1,8-Dihydroxy-13-O-acetyl-N-methylcanadine <-> H+ + 4'-O-Desmethyl-3-O-acetylpapaveroxine in the inside. (13S,14R)-1,8-Dihydroxy-13-O-acetyl-N-methylcanadine <=> 4'-O-Desmethyl-3-O-acetylpapaveroxine + H+, no gene assigned.
- H+ + Dihydrochanoclavine-I aldehyde <-> H2O + 6,8-Dimethyl-6,7-didehydroergoline in the inside. Dihydrochanoclavine-I aldehyde + H+ <=> 6,8-Dimethyl-6,7-didehydroergoline + H2O, no gene assigned.
- L-Dopachrome <-> 5,6-Dihydroxyindole + CO2 in the inside. L-Dopachrome <=> 5,6-Dihydroxyindole + CO2, no gene assigned.
- Fumiquinazoline C <-> Fumiquinazoline D in the inside. Fumiquinazoline C <=> Fumiquinazoline D, no gene assigned.
- Bathorhodopsin <-> Lumirhodopsin in the inside. Bathorhodopsin <=> Lumirhodopsin, no gene assigned.
- Lumirhodopsin <-> Metarhodopsin in the inside. Lumirhodopsin <=> Metarhodopsin, no gene assigned.
- 6-Hydroxyferuloyl-CoA <-> Scopoletin + CoA in the inside. 6-Hydroxyferuloyl-CoA <=> Scopoletin + CoA, no gene assigned.
- 2,6-Dihydroxypseudooxynicotine <-> H2O + 2,6-Dihydroxy-N-methylmyosmine in the inside. 2,6-Dihydroxypseudooxynicotine <=> 2,6-Dihydroxy-N-methylmyosmine + H2O, no gene assigned.
- Trichloroethanol <-> Chloral in the inside. Trichloroethanol <=> Chloral, no gene assigned.
- dTDP-2,6-dideoxy-D-glycero-hex-2-enos-4-ulose <-> dTDP-3,4-dioxo-2,6-dideoxy-D-glucose in the inside. dTDP-2,6-dideoxy-D-glycero-hex-2-enos-4-ulose <=> dTDP-3,4-dioxo-2,6-dideoxy-D-glucose (EC 4.2.1.159), no gene assigned.
- [Sulfur-carrier protein]-Gly-NH-CH2-C(O)-S-L-cysteine <-> [Sulfur-carrier protein]-Gly-Gly-L-Cys in the inside. [Sulfur-carrier protein]-Gly-NH-CH2-C(O)-S-L-cysteine <=> [Sulfur-carrier protein]-Gly-Gly-L-Cys (EC 3.13.1.6), no gene assigned.
- 4-Methyl-2-oxopentanoate + CO2 <-> (2S)-2-Isopropyl-3-oxosuccinate in the inside. 4-Methyl-2-oxopentanoate + CO2 <=> (2S)-2-Isopropyl-3-oxosuccinate (EC 1.1.1.85), encoded by ACU54887 or ACU54792 or ACU54459.
- 9alpha-Hydroxyandrosta-1,4-diene-3,17-dione <-> 3-Hydroxy-9,10-secoandrosta-1,3,5(10)-triene-9,17-dione in the inside. 9alpha-Hydroxyandrosta-1,4-diene-3,17-dione <=> 3-Hydroxy-9,10-secoandrosta-1,3,5(10)-triene-9,17-dione, no gene assigned.
- 3alpha-Hydroxy-3,5-dihydromonacolin L acid <-> H2O + Monacolin L acid in the inside. 3alpha-Hydroxy-3,5-dihydromonacolin L acid <=> Monacolin L acid + H2O (EC 1.14.14.124), no gene assigned.
- 2 Oxygen + 2 2,3,6-Trihydroxypyridine <-> Blue pigment + 2 Hydrogen peroxide in the inside. 2 2,3,6-Trihydroxypyridine + 2 Oxygen <=> Blue pigment + 2 Hydrogen peroxide, no gene assigned.
- FMN-N5-oxide + NADH <-> H2O + H+ + NAD+ + FMN in the inside. FMN-N5-oxide + NADH <=> FMN + H2O + NAD+ + H+ (EC 1.14.14.22, 1.14.99.46), no gene assigned.
- (1R,2S)-Naphthalene 1,2-oxide <-> 2-Naphthol in the inside. (1R,2S)-Naphthalene 1,2-oxide <=> 2-Naphthol, no gene assigned.
- (1S,2R)-Naphthalene 1,2-oxide <-> 2-Naphthol in the inside. (1S,2R)-Naphthalene 1,2-oxide <=> 2-Naphthol, no gene assigned.
- Papaveroxine <-> Narcotine hemiacetal in the inside. Papaveroxine <=> Narcotine hemiacetal, no gene assigned.
- H2O + Epoxypheophorbide a <-> Red chlorophyll catabolite in the inside. Epoxypheophorbide a + H2O <=> Red chlorophyll catabolite (EC 1.14.15.17), no gene assigned.
- 4'-O-Desmethylpapaveroxine <-> Narcotoline hemiacetal in the inside. 4'-O-Desmethylpapaveroxine <=> Narcotoline hemiacetal, no gene assigned.
- 2-Succinylbenzoyl-CoA <-> Spirodilactone + CoA in the inside. 2-Succinylbenzoyl-CoA <=> Spirodilactone + CoA, no gene assigned.
- 16-Epivellosimine <-> Vellosimine in the inside. 16-Epivellosimine <=> Vellosimine, no gene assigned.
- 1-Carboxybiuret <-> CO2 + Biuret in the inside. 1-Carboxybiuret <=> Biuret + CO2, no gene assigned.
- 4,5-seco-Dopa <-> H2O + Betalamic acid in the inside. 4,5-seco-Dopa <=> Betalamic acid + H2O, no gene assigned.
- 3-Methoxytyramine + Betalamic acid <-> H2O + 3-Methoxytyramine-betaxanthin in the inside. 3-Methoxytyramine + Betalamic acid <=> 3-Methoxytyramine-betaxanthin + H2O, no gene assigned.
- cyclo-Dopa-glucuronylglucoside + Betalamic acid <-> H2O + Amaranthin in the inside. cyclo-Dopa-glucuronylglucoside + Betalamic acid <=> Amaranthin + H2O, no gene assigned.
- Betalamic acid + 3,4-Dihydroxy-L-phenylalanine <-> H2O + Dopaxanthin in the inside. 3,4-Dihydroxy-L-phenylalanine + Betalamic acid <=> Dopaxanthin + H2O, no gene assigned.
- Dopamine + Betalamic acid <-> H2O + Miraxanthin-V in the inside. Dopamine + Betalamic acid <=> Miraxanthin-V + H2O, no gene assigned.
- cyclo-Dopa 5-O-glucoside + Betalamic acid <-> H2O + Betanin in the inside. cyclo-Dopa 5-O-glucoside + Betalamic acid <=> Betanin + H2O, no gene assigned.
- L-Tyrosine + Betalamic acid <-> H2O + Portulacaxanthin II in the inside. L-Tyrosine + Betalamic acid <=> Portulacaxanthin II + H2O, no gene assigned.
- (E)-2-Methylbutanal oxime <-> (Z)-2-Methylbutanal oxime in the inside. (E)-2-Methylbutanal oxime <=> (Z)-2-Methylbutanal oxime (EC 1.14.14.41), no gene assigned.
- Oxygen + 4 4-Hydroxylamino-2,6-dinitrotoluene <-> 4 H2O + 2 2,2',6,6'-Tetranitro-4,4'-azoxytoluene in the inside. 4 4-Hydroxylamino-2,6-dinitrotoluene + Oxygen <=> 2 2,2',6,6'-Tetranitro-4,4'-azoxytoluene + 4 H2O, no gene assigned.
- H2O + Iminoglycine <-> Ammonia + Glyoxylate in the inside. Iminoglycine + H2O <=> Glyoxylate + Ammonia (EC 1.4.3.19), no gene assigned.

Genes: ACU54817, ACU53529, ACU54887, ACU54792, ACU54459

Subsystem: Spontaneous